One subsystem of target_model_Cluster24_nrps (kaist-sbml/gem), a genome-scale metabolic model of an organism or community that the file does not name: 194 reactions and 187 genes (part 1 of 2).

1. acyl-carrier protein synthase, EC 2.7.8.7
   apoprotein + Coenzyme A -> H+ + Adenosine 3',5'-bisphosphate + acyl carrier protein  (cytoplasm)
   Genes: SVEN_RS21945

2. acyl-carrier protein synthase (actinorhodin)
   apoprotein [acyl carrier protein] (ACT) + Coenzyme A -> acyl carrier protein (specific to actinorhodin PKS) + H+ + Adenosine 3',5'-bisphosphate  (cytoplasm)
   Genes: SVEN_RS21945

3. acyl-carrier protein synthase (calcium-dependent antibiotics)
   apoprotein [acyl carrier protein] (CDA) + Coenzyme A -> H+ + Adenosine 3',5'-bisphosphate + acyl carrier protein (specific to CDA)  (cytoplasm)
   Genes: SVEN_RS30685 or SVEN_RS04425 or SVEN_RS31075

4. acyl-carrier protein synthase (redL)
   Coenzyme A + apoprotein [acyl carrier protein] (RED - redL) -> H+ + acyl carrier protein (specific to RED(redL)) + Adenosine 3',5'-bisphosphate  (cytoplasm)
   Genes: SVEN_RS21945

5. acyl-carrier protein synthase (redN)
   apoprotein [acyl carrier protein] (RED - redN) + Coenzyme A -> Adenosine 3',5'-bisphosphate + H+ + acyl carrier protein (specific to RED(redN))  (cytoplasm)
   Genes: SVEN_RS21945

6. acyl-carrier protein synthase (redQ)
   Coenzyme A + apoprotein [acyl carrier protein] (RED - redQ) -> acyl carrier protein (specific to RED(redQ)) + H+ + Adenosine 3',5'-bisphosphate  (cytoplasm)
   Genes: SVEN_RS21945

7. 4-amino-4-deoxychorismate synthase, EC 2.6.1.85
   chorismate + L-Glutamine -> 4-amino-4-deoxychorismate + L-Glutamate  (cytoplasm)
   Genes: SVEN_RS30975 or SVEN_RS04455 or SVEN_RS17965

8. 4-aminobenzoate synthase, EC 4.1.3.38
   4-amino-4-deoxychorismate -> 4-Aminobenzoate + H+ + Pyruvate  (cytoplasm)

9. dihydropteroate synthase, EC 2.5.1.15
   6-hydroxymethyl-dihydropterin pyrophosphate + 4-Aminobenzoate -> Diphosphate + Dihydropteroate  (cytoplasm)
   Genes: SVEN_RS27675 or SVEN_RS16080

10. dihydrofolate synthase, EC 6.3.2.12, 6.3.2.17
   ATP + L-Glutamate + Dihydropteroate -> 7,8-Dihydrofolate + H+ + ADP + Phosphate  (cytoplasm)
   Genes: SVEN_RS11775

11. dihydrofolate reductase, EC 1.5.1.3
   7,8-Dihydrofolate + Nicotinamide adenine dinucleotide phosphate - reduced + H+ <-> 5,6,7,8-Tetrahydrofolate + Nicotinamide adenine dinucleotide phosphate  (cytoplasm)

12. 1-deoxy-D-xylulose 5-phosphate synthase, EC 2.2.1.7
   H+ + Glyceraldehyde 3-phosphate + Pyruvate -> CO2 + 1-deoxy-D-xylulose 5-phosphate  (cytoplasm)
   Genes: SVEN_RS28890

13. 1-deoxy-D-xylulose reductoisomerase, EC 1.1.1.267
   Nicotinamide adenine dinucleotide phosphate - reduced + H+ + 1-deoxy-D-xylulose 5-phosphate -> Nicotinamide adenine dinucleotide phosphate + 2-C-methyl-D-erythritol 4-phosphate  (cytoplasm)
   Genes: SVEN_RS26545

14. 2-C-methyl-D-erythritol 4-phosphate cytidylyltransferase, EC 2.7.7.60
   CTP + H+ + 2-C-methyl-D-erythritol 4-phosphate -> 4-(cytidine 5'-diphospho)-2-C-methyl-D-erythritol + Diphosphate  (cytoplasm)
   Genes: SVEN_RS19690

15. 4-(cytidine 5'-diphospho)-2-C-methyl-D-erythritol kinase, EC 2.7.1.148
   ATP + 4-(cytidine 5'-diphospho)-2-C-methyl-D-erythritol -> ADP + H+ + 2-phospho-4-(cytidine 5'-diphospho)-2-C-methyl-D-erythritol  (cytoplasm)
   Genes: SVEN_RS14690

16. 2-C-methyl-D-erythritol 2,4-cyclodiphosphate synthase, EC 4.6.1.12
   2-phospho-4-(cytidine 5'-diphospho)-2-C-methyl-D-erythritol -> 2-C-methyl-D-erythritol 2,4-cyclodiphosphate + CMP  (cytoplasm)
   Genes: SVEN_RS19695

17. 2C-methyl-D-erythritol 2,4 cyclodiphosphate dehydratase
   Nicotinamide adenine dinucleotide - reduced + 2-C-methyl-D-erythritol 2,4-cyclodiphosphate -> Nicotinamide adenine dinucleotide + H2O + 1-hydroxy-2-methyl-2-(E)-butenyl 4-diphosphate  (cytoplasm)
   Genes: SVEN_RS26555

18. 1-hydroxy-2-methyl-2-(E)-butenyl 4-diphosphate reductase (dmpp), EC 1.17.1.2
   1-hydroxy-2-methyl-2-(E)-butenyl 4-diphosphate + Nicotinamide adenine dinucleotide - reduced + H+ -> Nicotinamide adenine dinucleotide + H2O + Dimethylallyl diphosphate  (cytoplasm)
   Genes: SVEN_RS23445

19. dimethylallyltranstransferase, EC 2.5.1.1
   Isopentenyl diphosphate + Dimethylallyl diphosphate -> Geranyl diphosphate + Diphosphate  (cytoplasm)
   Genes: SVEN_RS00230 or SVEN_RS31955 or SVEN_RS24400

20. geranyltranstransferase, EC 2.5.1.10
   Geranyl diphosphate + Isopentenyl diphosphate -> Diphosphate + Farnesyl diphosphate  (cytoplasm)
   Genes: SVEN_RS00230 or SVEN_RS31955 or SVEN_RS24400

21. farnesyltranstransferase, EC 2.5.1.29
   Farnesyl diphosphate + Isopentenyl diphosphate -> Geranylgeranyl diphosphate + Diphosphate  (cytoplasm)
   Genes: SVEN_RS00230 or SVEN_RS31955 or SVEN_RS24400

22. geranylgeranyltranstransferase, EC 2.5.1.81
   Geranylgeranyl diphosphate + Isopentenyl diphosphate -> all-trans-Pentaprenyl diphosphate + Diphosphate  (cytoplasm)
   Genes: SVEN_RS21255

23. trans-pentaprenyltranstransferase
   all-trans-Pentaprenyl diphosphate + Isopentenyl diphosphate -> Diphosphate + all-trans-Hexaprenyl diphosphate  (cytoplasm)
   Genes: SVEN_RS21255

24. trans-hexaprenyltranstransferase, EC 2.5.1.-
   all-trans-Hexaprenyl diphosphate + Isopentenyl diphosphate -> all-trans-Heptaprenyl diphosphate + Diphosphate  (cytoplasm)
   Genes: SVEN_RS21255

25. trans-hexaprenyltranstransferase
   Isopentenyl diphosphate + all-trans-Heptaprenyl diphosphate -> Diphosphate + all-trans-Octaprenyl diphosphate  (cytoplasm)
   Genes: SVEN_RS21255

26. trans-octaprenyltranstransferase
   Isopentenyl diphosphate + all-trans-Octaprenyl diphosphate -> Diphosphate + all-trans-Nonaprenyl diphosphate  (cytoplasm)
   Genes: SVEN_RS21255

27. 1,4-dihydroxy-2-naphthoate nonaprenyltransferase
   all-trans-Nonaprenyl diphosphate + 1,4-Dihydroxy-2-naphthoate + H+ -> 2-Demethylmenaquinol 9 + CO2 + Diphosphate  (cytoplasm)

28. S-adenosylmethione:2-demthylmenaquinole methyltransferase (menaquinone 9)
   S-Adenosyl-L-methionine + 2-Demethylmenaquinol 9 -> S-Adenosyl-L-homocysteine + Menaquinol 9 + H+  (cytoplasm)
   Genes: SVEN_RS21125

29. Heme O synthase, EC 2.5.1.-
   Protoheme + H2O + Farnesyl diphosphate -> Diphosphate + Heme O  (cytoplasm)
   Genes: SVEN_RS07670

30. Heme A synthase, EC 1.3
   Heme O + H2O -> Heme A + 4 H+  (cytoplasm)
   Genes: SVEN_RS07655

31. Undecaprenyl diphosphate synthase, EC 2.5.1, 2.5.1.31, 2.5.1.
   Farnesyl diphosphate + 8 Isopentenyl diphosphate -> Undecaprenyl diphosphate + 8 Diphosphate  (cytoplasm)
   Genes: SVEN_RS11315 or SVEN_RS23305

32. isopentenyl-diphosphate D-isomerase, EC 5.3.3.2
   Isopentenyl diphosphate <-> Dimethylallyl diphosphate  (cytoplasm)
   Genes: SVEN_RS31885

33. 1-hydroxy-2-methyl-2-(E)-butenyl 4-diphosphate reductase (ipdp), EC 1.17.1.2
   Nicotinamide adenine dinucleotide - reduced + 1-hydroxy-2-methyl-2-(E)-butenyl 4-diphosphate + H+ -> Nicotinamide adenine dinucleotide + H2O + Isopentenyl diphosphate  (cytoplasm)
   Genes: SVEN_RS23445

34. thiazole phosphate synthesis
   dehydroglycine + H+ + ATP + IscS with bound sulfur + 1-deoxy-D-xylulose 5-phosphate + Nicotinamide adenine dinucleotide phosphate - reduced -> CO2 + 2 H2O + 4-Methyl-5-(2-phosphoethyl)-thiazole + AMP + IscS sulfur acceptor protein + Nicotinamide adenine dinucleotide phosphate + Diphosphate  (cytoplasm)
   Genes: SCO2108 and SVEN_RS08920 and SVEN_RS25580

35. thiamine-phosphate diphosphorylase, EC 2.5.1.3
   4-Methyl-5-(2-phosphoethyl)-thiazole + H+ + 2-Methyl-4-amino-5-hydroxymethylpyrimidine diphosphate -> Diphosphate + Thiamin monophosphate  (cytoplasm)
   Genes: SVEN_RS08660

36. thiamine-phosphate kinase, EC 2.7.4.16
   ATP + Thiamin monophosphate -> Thiamine diphosphate + ADP  (cytoplasm)
   Genes: SVEN_RS26085

37. ISC/NIF Cysteine desulfuration
   L-Cysteine + IscS sulfur acceptor protein -> IscS with bound sulfur + L-Alanine  (cytoplasm)
   Genes: SVEN_RS08920 or SVEN_RS25580

38. alanine transaminase
   L-Alanine + Pyridoxal 5'-phosphate -> Pyridoxamine 5'-phosphate + Pyruvate  (cytoplasm)
   Genes: SVEN_RS03510 or SVEN_RS24890 or SVEN_RS22395 or SVEN_RS25515

39. pyridoxamine 5'-phosphate oxidase, EC 1.4.3.5
   H2O + O2 + Pyridoxamine 5'-phosphate -> Pyridoxal 5'-phosphate + Ammonium + Hydrogen peroxide  (cytoplasm)
   Genes: SVEN_RS20855

40. D-alanine transaminase
   D-Alanine + Pyridoxal 5'-phosphate -> Pyridoxamine 5'-phosphate + Pyruvate  (cytoplasm)
   Genes: SVEN_RS03510 or SVEN_RS24890 or SVEN_RS22395 or SVEN_RS25515

41. 8-amino-7-oxononanoate synthase, EC 2.3.1.47
   L-Alanine + Pimeloyl-[acyl-carrier protein] -> acyl carrier protein + 8-Amino-7-oxononanoate + CO2  (cytoplasm)
   Genes: SVEN_RS04080 or SVEN_RS01470

42. adenosylmethionine-8-amino-7-oxononanoate transaminase, EC 2.6.1.62
   S-Adenosyl-L-methionine + 8-Amino-7-oxononanoate <-> S-Adenosyl-4-methylthio-2-oxobutanoate + 7,8-Diaminononanoate  (cytoplasm)
   Genes: SVEN_RS26385 or SVEN_RS04090 or SVEN_RS16710

43. dethiobiotin synthase, EC 6.3.3.3
   CO2 + ATP + 7,8-Diaminononanoate -> Phosphate + ADP + Dethiobiotin + 3 H+  (cytoplasm)
   Genes: SVEN_RS04095

44. Biotin synthase
   [2Fe-2S] iron-sulfur cluster + S-Adenosyl-L-methionine + Dethiobiotin -> 5'-Deoxyadenosine + [2Fe-1S] desulfurated iron-sulfur cluster + L-Methionine + Biotin + H+  (cytoplasm)
   Genes: SVEN_RS04085

45. SUF [2Fe-2S] regeneration
   ATP + [2Fe-1S] desulfurated iron-sulfur cluster + H2O + SufSE with bound sulfur + SufBCD scaffold complex -> SufSE sulfur acceptor complex + SufBCD with bound [2Fe-2S] cluster + 5 H+ + ADP + Phosphate  (cytoplasm)
   Genes: SVEN_RS08865 and SVEN_RS07615 and SVEN_RS07620 and SVEN_RS07630 and SVEN_RS07635

46. SUF [2Fe-2S] Synthesis II
   SufBCD with bound [2Fe-2S] cluster + ATP + H2O + 2 SufSE with bound sulfur + 2 Fe2+ + Flavin adenine dinucleotide reduced -> ADP + 2 SufSE sulfur acceptor complex + Phosphate + Flavin adenine dinucleotide oxidized + 7 H+ + SufBCD with two bound [2Fe-2S] clusters  (cytoplasm)
   Genes: SVEN_RS08865 and SVEN_RS07615 and SVEN_RS07620 and SVEN_RS07630 and SVEN_RS07635

47. SUF [4Fe-4S] Reduction
   Flavin adenine dinucleotide reduced + 2 H+ + SufBCD with two bound [2Fe-2S] clusters -> SufBCD with bound [4Fe-4S] cluster + Flavin adenine dinucleotide oxidized  (cytoplasm)
   Genes: SVEN_RS07620 and SVEN_RS07630 and SVEN_RS07635

48. SUF [4Fe-4S] Transfer
   SufBCD with bound [4Fe-4S] cluster + 4 H+ -> SufBCD scaffold complex + [4Fe-4S] iron-sulfur cluster  (cytoplasm)
   Genes: SVEN_RS07620 and SVEN_RS07630 and SVEN_RS07635

49. Lipoate synthase
   octanoate (protein bound) + Nicotinamide adenine dinucleotide + [4Fe-4S] iron-sulfur cluster + 2 S-Adenosyl-L-methionine -> 2 Fe2+ + 2 5'-Deoxyadenosine + 2 L-Methionine + Nicotinamide adenine dinucleotide - reduced + [2Fe-2S] iron-sulfur cluster + lipoate (protein bound)  (cytoplasm)
   Genes: SVEN_RS09135

50. 5'-deoxyadenosine nuclosidase
   5'-Deoxyadenosine + H2O -> Adenine + 5'-deoxyribose  (cytoplasm)

51. Ferrochelatase, EC 4.99.1.1
   Protoporphyrin + Fe2+ -> 2 H+ + Protoheme  (cytoplasm)
   Genes: SVEN_RS27465

52. SUF [2Fe-2S] Synthesis
   SufBCD scaffold complex + H2O + ATP + 2 Fe2+ + 2 SufSE with bound sulfur + Flavin adenine dinucleotide reduced -> 2 SufSE sulfur acceptor complex + SufBCD with bound [2Fe-2S] cluster + 7 H+ + ADP + Flavin adenine dinucleotide oxidized + Phosphate  (cytoplasm)
   Genes: SVEN_RS08865 and SVEN_RS07615 and SVEN_RS07620 and SVEN_RS07630 and SVEN_RS07635

53. SUF [2Fe-2S] Transfer
   SufBCD with bound [2Fe-2S] cluster + 4 H+ -> [2Fe-2S] iron-sulfur cluster + SufBCD scaffold complex  (cytoplasm)
   Genes: SVEN_RS07620 and SVEN_RS07630 and SVEN_RS07635

54. SUF Cysteine desulfuration
   SufSE sulfur acceptor complex + L-Cysteine -> L-Alanine + SufSE with bound sulfur  (cytoplasm)
   Genes: SVEN_RS08865 or SVEN_RS07615

55. sirohydrochlorin ferrochelatase, EC 4.99.1.4
   Fe2+ + sirohydrochlorin -> Siroheme + 3 H+  (cytoplasm)
   Genes: SVEN_RS05630

56. biotin-[acetyl-CoA-carboxylase] ligase, EC 6.2.1.11, 6.3.4.10, 6.3.4.11
   Biotin + H+ + ATP -> Biotinyl-5'-AMP + Diphosphate  (cytoplasm)
   Genes: SVEN_RS22835

57. MoaD sulfuration (nadh, assumed)
   IscS with bound sulfur + Nicotinamide adenine dinucleotide - reduced + MoaD Protein with bound AMP -> MoaD Protein with thiocarboxylate + AMP + Nicotinamide adenine dinucleotide + IscS sulfur acceptor protein  (cytoplasm)
   Genes: SVEN_RS24090 and SVEN_RS08920 and SVEN_RS25580

58. molybdopterin synthase
   cyclic pyranopterin monophosphate + 2 MoaD Protein with thiocarboxylate + Cu2+ -> 5 H+ + 2 MoaD Protein with carboxylate + molybdopterin  (cytoplasm)
   Genes: SVEN_RS24090

59. molybdopterin synthase sulfurylase
   H+ + ATP + MoaD Protein with carboxylate -> Diphosphate + MoaD Protein with bound AMP  (cytoplasm)
   Genes: SVEN_RS23965

60. molybdopterin adenylyltransferase, EC 2.7.7.75
   H+ + molybdopterin + ATP -> adenylated molybdopterin + Diphosphate  (cytoplasm)
   Genes: SVEN_RS14960

61. bis-molybdenum cofactor synthase
   molybdenum cofactor + adenylated molybdopterin -> AMP + bis-molybdenum cofactor + Cu2+  (cytoplasm)
   Genes: SVEN_RS14970

62. bis-molybdopterin guanine dinucleotide synthase (single GDP)
   GTP + bis-molybdenum cofactor + H+ -> bis-molybdopterin mono-guanine dinucleotide + Diphosphate  (cytoplasm)
   Genes: SVEN_RS17800

63. bis-molybdopterin guanine dinucleotide synthase
   GTP + H+ + bis-molybdopterin mono-guanine dinucleotide -> Diphosphate + bis-molybdopterin guanine dinucleotide  (cytoplasm)
   Genes: SVEN_RS17800

64. tungsten bispterin cofactor synthase
   adenylated molybdopterin + tungsten binding cofactor -> Cu2+ + AMP + tungsten bispterin cofactor  (cytoplasm)
   Genes: SVEN_RS14970

65. tungsten bispterin guanine dinucleotide synthase (single GDP)
   GTP + H+ + tungsten bispterin cofactor -> Diphosphate + tungsten bispterin cofactor mono-guanine dinucleotide  (cytoplasm)
   Genes: SVEN_RS17800

66. tungsten bispterin guanine dinucleotide synthase
   tungsten bispterin cofactor mono-guanine dinucleotide + GTP + H+ -> tungsten bispterin cofactor guanine dinucleotide + Diphosphate  (cytoplasm)
   Genes: SVEN_RS17800

67. molybdenum cofactor synthase
   adenylated molybdopterin + Molybdate + 2 H+ -> AMP + H2O + Cu2+ + molybdenum cofactor  (cytoplasm)
   Genes: SVEN_RS14970

68. molybdopterin guanine dinucleotide synthase
   molybdenum cofactor + H+ + GTP -> Diphosphate + molybdopterin guanine dinucleotide  (cytoplasm)
   Genes: SVEN_RS17800

69. tungsten pterin cofactor synthase
   adenylated molybdopterin + tungstate + 2 H+ -> tungsten binding cofactor + H2O + Cu2+ + AMP  (cytoplasm)
   Genes: SVEN_RS14970

70. Glutamyl-tRNA synthetase, EC 6.1.1, 6.1.1.17, 6.1.1.24
   ATP + tRNA (Glu) + L-Glutamate -> AMP + Diphosphate + L-Glutamyl-tRNA(Glu)  (cytoplasm)
   Genes: SVEN_RS27020 or SVEN_RS25990

71. glutamyl-tRNA reductase, EC 1.2.1.70
   Nicotinamide adenine dinucleotide phosphate - reduced + H+ + L-Glutamyl-tRNA(Glu) -> tRNA (Glu) + Nicotinamide adenine dinucleotide phosphate + L-Glutamate 1-semialdehyde  (cytoplasm)
   Genes: SVEN_RS27075 or SVEN_RS15725

72. glutamate-1-semialdehyde aminotransferase, EC 5.4.3.8
   L-Glutamate 1-semialdehyde <-> 5-Amino-4-oxopentanoate  (cytoplasm)
   Genes: SVEN_RS33555 or SVEN_RS35550 or SVEN_RS27085 or SVEN_RS15555

73. porphobilinogen synthase, EC 4.2.1.24
   2 5-Amino-4-oxopentanoate -> Porphobilinogen + 2 H2O + H+  (cytoplasm)
   Genes: SVEN_RS27070 or SVEN_RS15710

74. hydroxymethylbilane synthase, EC 2.5.1.61, 4.3.1.8
   4 Porphobilinogen + H2O -> Hydroxymethylbilane + 4 Ammonium  (cytoplasm)
   Genes: SVEN_RS15720

75. uroporphyrinogen-III synthase, EC 4.2.1.75
   Hydroxymethylbilane -> H2O + Uroporphyrinogen III  (cytoplasm)
   Genes: SVEN_RS15715

76. uroporphyrinogen methyltransferase, EC 2.1.1.107
   Uroporphyrinogen III + 2 S-Adenosyl-L-methionine -> 2 S-Adenosyl-L-homocysteine + H+ + dihydrosirohydrochlorin  (cytoplasm)
   Genes: SVEN_RS05630

77. precorrin-2 C20-methyltransferase, EC 2.1.1.130
   S-Adenosyl-L-methionine + dihydrosirohydrochlorin -> Precorrin 3A + H+ + S-Adenosyl-L-homocysteine  (cytoplasm)
   Genes: SCO1853

78. precorrin-3B synthase
   Precorrin 3A + 0.5 O2 + H+ -> Precorrin 3B  (cytoplasm)

79. precorrin-3B C17-methyltransferase, EC 2.1.1.131
   S-Adenosyl-L-methionine + Precorrin 3B -> Precorrin 4 + 3 H+ + S-Adenosyl-L-homocysteine  (cytoplasm)
   Genes: SVEN_RS17405

80. precorrin-4 C11-methyltransferase, EC 2.1.1.133
   S-Adenosyl-L-methionine + Precorrin 4 -> S-Adenosyl-L-homocysteine + Precorrin 5 + H+  (cytoplasm)
   Genes: SVEN_RS17440

81. precorrin-6A synthase
   H2O + Precorrin 5 + S-Adenosyl-L-methionine -> Acetate + S-Adenosyl-L-homocysteine + Precorrin 6A + H+  (cytoplasm)
   Genes: SVEN_RS27620

82. precorrin-6A reductase, EC 1.3.1.54
   Precorrin 6A + Nicotinamide adenine dinucleotide phosphate - reduced + H+ -> Nicotinamide adenine dinucleotide phosphate + Precorrin 6B  (cytoplasm)
   Genes: SVEN_RS17415

83. precorrin-6Y C5,15-methyltransferase (decarboxylating), EC 2.1.1.132
   Precorrin 6B + 2 S-Adenosyl-L-methionine -> CO2 + 2 S-Adenosyl-L-homocysteine + Precorrin 8 + 2 H+  (cytoplasm)
   Genes: SVEN_RS05640

84. precorrin-8X methylmutase, EC 5.4.99.61
   Precorrin 8 + H+ -> Hydrogenobyrinate  (cytoplasm)
   Genes: SVEN_RS17400

85. hydrogenobyrinic acid a,c-diamide synthase (glutamine-hydrolysing)
   2 L-Glutamine + H2O + 2 ATP + Hydrogenobyrinate -> 2 L-Glutamate + Diphosphate + Hydrogenobyrinate a,c diamide + 2 ADP + 2 H+  (cytoplasm)
   Genes: SVEN_RS07350

86. O-Phospho-4-hydroxy-L-threonine:2-oxoglutarate aminotransferase, EC 2.6.1.52
   L-Glutamate + 2-Oxo-3-hydroxy-4-phosphobutanoate <-> O-Phospho-4-hydroxy-L-threonine + 2-Oxoglutarate  (cytoplasm)
   Genes: SVEN_RS20645

87. 4-Hydroxy-L-threonine synthase, EC 4.2.3, 4.2.3.1
   H2O + O-Phospho-4-hydroxy-L-threonine -> 4-Hydroxy-L-threonine + Phosphate  (cytoplasm)
   Genes: SVEN_RS23535 or SVEN_RS24845 or SVEN_RS20070

88. cobaltochelatase, EC 6.6.1.2
   ATP + H2O + Hydrogenobyrinate a,c diamide + Co2+ -> Phosphate + ADP + Cob(II)yrinate a,c diamide + 2 H+  (cytoplasm)
   Genes: SVEN_RS17390

89. cob(II)yrinic acid a,c-diamide reductase
   Nicotinamide adenine dinucleotide - reduced + 2 Cob(II)yrinate a,c diamide -> H+ + Nicotinamide adenine dinucleotide + 2 Cob(I)yrinate a,c diamide  (cytoplasm)

90. cob(I)yrinic acid a,c-diamide adenosyltransferase, EC 2.5.1.17
   ATP + Cob(I)yrinate a,c diamide + H+ -> Adenosyl cobyrinate diamide + Inorganic triphosphate  (cytoplasm)
   Genes: SVEN_RS07345

91. adenosylcobyric acid synthase (glutamine-hydrolysing), EC 6.3.5.10
   4 L-Glutamine + 4 H2O + 4 ATP + Adenosyl cobyrinate diamide -> 4 L-Glutamate + 4 H+ + 4 ADP + 4 Phosphate + adenosyl-cobyric acid  (cytoplasm)
   Genes: SVEN_RS07335

92. adenosylcobinamide-phosphate synthase, EC 6.3.1.10
   ATP + 1-Aminopropan-2-ol + adenosyl-cobyric acid -> H+ + Adenosyl cobinamide + ADP + Phosphate  (cytoplasm)
   Genes: SVEN_RS07330

93. Adenosyl cobinamide kinase, EC 2.7.1.156
   Adenosyl cobinamide + ATP -> Adenosyl cobinamide phosphate + ADP + H+  (cytoplasm)
   Genes: SVEN_RS08995

94. Adenosyl cobinamide phosphate guanyltransferase, EC 2.7.7.62
   GTP + H+ + Adenosyl cobinamide phosphate -> Diphosphate + Adenosine-GDP-cobinamide  (cytoplasm)
   Genes: SVEN_RS08995

95. Adenosylcobalamin 5'-phosphate synthase, EC 2.7.8.26
   N1-(alpha-D-ribosyl)-5,6-dimethylbenzimidazole + Adenosine-GDP-cobinamide -> GMP + H+ + Adenosylcobalamin  (cytoplasm)
   Genes: SVEN_RS09020

96. Cobinamide adenyltransferase, EC 2.5.1.17
   H+ + ATP + Cobinamide <-> Adenosyl cobinamide + Inorganic triphosphate  (cytoplasm)
   Genes: SVEN_RS07345

97. adenosylcobinamide-phosphate synthase, EC 6.3.1.10
   ATP + D-1-Aminopropan-2-ol O-phosphate + adenosyl-cobyric acid -> Adenosyl cobinamide phosphate + Phosphate + ADP + H+  (cytoplasm)
   Genes: SVEN_RS07330

98. sirohydrochlorin cobaltochelatase, EC 4.99.1.3
   Co2+ + dihydrosirohydrochlorin -> 3 H+ + cobalt-precorrin 2  (cytoplasm)
   Genes: SVEN_RS29330

99. sirohydrochlorin dehydrogenase (NAD), EC 1.3.1.76
   Nicotinamide adenine dinucleotide + dihydrosirohydrochlorin -> Nicotinamide adenine dinucleotide - reduced + H+ + sirohydrochlorin  (cytoplasm)
   Genes: SVEN_RS05630

Subsystem: Cofactor and Prosthetic Group Biosynthesis